AGORA2 Bacteroides stercoris ATCC 43183: Histidine metabolism
Organism: Bacteroides stercoris ATCC 43183
14 reactions and 13 genes.

reaction | equation | compartment | EC | gene rule | PMID
ATP phosphoribosyltransferase | ATP + 5-Phospho-alpha-D-ribose 1-diphosphate => Diphosphate + 1-(5-Phosphoribosyl)-ATP | cytosol | 2.4.2.17 | 449673.7.1516_1.peg | -
phosphoribosyl-ATP pyrophosphatase | H2O + 1-(5-Phosphoribosyl)-ATP => H+ + Diphosphate + 1-(5-Phosphoribosyl)-AMP | cytosol | 3.6.1.31 | 449673.7.470_5_4.peg | -
phosphoribosyl-AMP cyclohydrolase | H2O + 1-(5-Phosphoribosyl)-AMP => 1-(5-Phosphoribosyl)-5-[(5-phosphoribosylamino)methylideneamino]imidazole-4-carboxamide | cytosol | 3.5.4.19 | 449673.7.470_5_4.peg | -
1-(5-phosphoribosyl)-5-[(5-phosphoribosylamino)methylideneamino)imidazole-4-carboxamide isomerase | 1-(5-Phosphoribosyl)-5-[(5-phosphoribosylamino)methylideneamino]imidazole-4-carboxamide <=> 5-[(5-phospho-1-deoxyribulos-1-ylamino)methylideneamino]-1-(5-phosphoribosyl)imidazole-4-carboxamide | cytosol | 5.3.1.16 | 449673.7.472_6.peg | -
Imidazole-glycerol-3-phosphate synthase | L-glutamine + 5-[(5-phospho-1-deoxyribulos-1-ylamino)methylideneamino]-1-(5-phosphoribosyl)imidazole-4-carboxamide => 5-Amino-1-(5-Phospho-D-ribosyl)imidazole-4-carboxamide + D-erythro-1-(Imidazol-4-yl)glycerol 3-phosphate + L-glutamate + H+ | cytosol | 2.4.2.- | 449673.7.473_7.peg | -
imidazoleglycerol-phosphate dehydratase | D-erythro-1-(Imidazol-4-yl)glycerol 3-phosphate => H2O + 3-(Imidazol-4-yl)-2-oxopropyl phosphate | cytosol | 4.2.1.19 | 449673.7.1519_11_8.peg | -
Histidinol-phosphate aminotransferase (EC 2.6.1.9) | 2-Oxoglutarate + L-Histidinol phosphate <=> L-glutamate + 3-(Imidazol-4-yl)-2-oxopropyl phosphate | cytosol | 2.6.1.9 | 449673.7.1518_9.peg | -
histidinol-phosphatase | H2O + L-Histidinol phosphate => L-Histidinol + phosphate | cytosol | 3.1.3.15 | 449673.7.1519_11_8.peg or 449673.7.1549_11.peg or 449673.7.3161_11.peg | -
histidinol dehydrogenase | H2O + L-Histidinol + 2 NAD+ => 3 H+ + L-histidine + 2 NADH | cytosol | 1.1.1.23 | 449673.7.1517_15.peg | -
Histidase | L-histidine => Ammonium + Urocanate | cytosol | 4.3.1.3 | 449673.7.peg.2389 | -
Urocanase | H2O + Urocanate => 4-Imidazolone-5-propanoate | cytosol | 4.2.1.49 | 449673.7.peg.2393 | -
Imidazolonepropionase | 4-Imidazolone-5-propanoate + H2O => N-Formimidoyl-L-glutamate + H+ | cytosol | 3.5.2.7 | 449673.7.peg.2391 | -
L-histidinol:NAD+ oxidoreductase | L-Histidinol + NAD+ <=> H+ + L-Histidinal + NADH | cytosol | - | 449673.7.peg.1517 | -
L-histidinal:NAD+ oxidoreductase | H2O + L-Histidinal + NAD+ => 2 H+ + L-histidine + NADH | cytosol | - | 449673.7.peg.1517 | -